Gut microbiome atlas model msp_0071: Starch and sucrose metabolism
Organism: Roseburia hominis (metagenomic species pangenome msp_0071)
21 reactions.
The model file names no subsystems; reactions are grouped by the subsystem or pathway that their identifiers have in BiGG, VMH, KEGG or MetaCyc, so a group may be only a fragment of its pathway.

- H2O + CELB => 2 beta-D-Glucose in the cytosol. beta-D-Glucoside glucohydrolase (EC 3.2.1.21), no gene assigned.
- H2O + CELB => 2 D-Glucose in the cytosol. 1,4-beta-D-Glucan glucohydrolase (EC 3.2.1.74, 3.2.1.21), no gene assigned.
- Phosphate + H+ + CELB <=> D-Glucose + Glucose-1-phosphate in the cytosol. Cellobiose:orthophosphate alpha-D-glucosyltransferase (EC 2.4.1.20), no gene assigned.
- Phosphate + H+ + Maltose <=> D-Glucose + beta-D-Glucose 1-phosphate in the cytosol. Maltose:orthophosphate 1-beta-D-glucosyltransferase (EC 2.4.1.8), no gene assigned.
- Maltose + Amylotriose <=> D-Glucose + Maltotetraose in the cytosol. Amylomaltase (maltotriose) (EC 2.4.1.25), no gene assigned.
- Maltose + Maltotetraose <=> D-Glucose + Maltopentaose in the cytosol. Amylomaltase (maltotetraose) (EC 2.4.1.25), no gene assigned.
- Maltose + Maltopentaose <=> D-Glucose + Maltohexaose in the cytosol. Amylomaltase (maltopentaose) (EC 2.4.1.25), no gene assigned.
- beta-D-Glucose 1-phosphate <=> beta-D-Glucose 6-phosphate in the cytosol. beta-D-Glucose 1-phosphate 1,6-phosphomutase (EC 5.4.2.6), no gene assigned.
- Phosphate + H+ + Sucrose <=> D-Fructose + Glucose-1-phosphate in the cytosol. Sucrose:orthophosphate alpha-D-glucosyltransferase (EC 2.4.1.7), no gene assigned.
- ATP + Glucose-1-phosphate <=> PPi + ADPglucose in the cytosol. ATP:alpha-D-glucose-1-phosphate adenyltransferase (EC 2.7.7.27), no gene assigned.
- CTP + Glucose-1-phosphate <=> PPi + CDP-glucose in the cytosol. CTP:D-glucose-1-phosphate cytidylyltransferase (EC 2.7.7.33), no gene assigned.
- Phosphate + H+ + Starch <=> Glucose-1-phosphate + Amylose in the cytosol. 1,4-alpha-D-Glucan:orthophosphate alpha-D-glucosyltransferase (EC 2.4.1.1), no gene assigned.
- H+ + UDPglucuronate <=> CO2 + UDP-xylose in the cytosol. UDP-D-glucuronate carboxy-lyase (EC 4.1.1.35), no gene assigned.
- UDPglucuronate <=> UDPgalacturonate in the cytosol. UDPglucuronate 4-epimerase (EC 5.1.3.6), no gene assigned.
- H+ + Sucrose + Protein N-pros-phosphohistidine => 6-Phosphosucrose + Protein histidine in the cytosol. Protein-N(pai)-phosphohistidine:sugar N(pai)-phosphotransferase (EC 2.7.1.69), no gene assigned.
- H2O + Cyclomaltodextrin => Maltodextrin in the cytosol. Cyclomaltodextrin dextrin-hydrolase (decyclizing) (EC 3.2.1.54), no gene assigned.
- H2O + D-Glucoside => D-Glucose + ROH in the cytosol. D-Glucoside glucohydrolase (EC 3.2.1.21), no gene assigned.
- H+ + TRHL + Protein N-pros-phosphohistidine => Trehalose 6-phosphate + Protein histidine in the cytosol. rxn11965 (EC 2.7.1.69), no gene assigned.
- Starch => 4 D-Glucose + Maltose in the cytosol. 1,4-alpha-D-Glucan maltohydrolase (EC 3.2.1.2), no gene assigned.
- H2O + Maltose => 2 D-Glucose in the cytosol. alpha-D-Glucoside glucohydrolase (EC 3.2.1.20), no gene assigned.
- H+ + Maltose + Protein N-pros-phosphohistidine => maltose-6-phosphate + Protein histidine in the cytosol. Protein-N(pai)-phosphohistidine:sugar N(pai)-phosphotransferase (EC 2.7.1.69), no gene assigned.